One subsystem of Path2Models BMID000000140370, a genome-scale metabolic model of Starkeya novella (strain ATCC 8093 / DSM 506 / CCM 1077 / IAM 12100 / NBRC 12443 / NCIB 9113): 93 reactions and 124 genes.
The model assigns no subsystems; reactions are grouped by the KEGG pathway of their KEGG reaction, so a group may be only a fragment of its pathway. Arrows are two-way because the pipeline did not curate directions.

1. ATP:pyruvate 2-O-phosphotransferase, EC 2.7.1.40
   pyruvate + ATP <=> H(+) + ADP + phosphoenolpyruvate  (intracellular)
   Genes: Snov_2767 or Snov_3164 or Snov_1106 or MetaCyc_GCS4_2800_MONOMER or MetaCyc_GCS4_3199_MONOMER
   KEGG R00200

2. GTP:pyruvate 2-O-phosphotransferase, EC 2.7.1.40
   H(+) + pyruvate + GTP <=> H(+) + GDP(2-) + phosphoenolpyruvate  (intracellular)
   Genes: Snov_2767 or Snov_3164 or Snov_1106
   KEGG R00430

3. 2'-Deoxyguanosine 5'-diphosphate:oxidized-thioredoxin 2'-oxidoreductase, EC 1.17.4.1
   thioredoxin + GDP(2-) <=> thioredoxin disulfide + H2O + dGDP  (intracellular)
   Genes: Snov_1319
   KEGG R02019

4. ATP:dGMP phosphotransferase, EC 2.7.4.12, 2.7.4.8
   dGDP + ADP <=> ATP + dGMP(2-)  (intracellular)
   Genes: Snov_1090
   KEGG R02090

5. 2'-Deoxyguanosine 5'-monophosphate phosphohydrolase, EC 3.1.3.2, 3.1.3.31, 3.1.3.5, 3.1.3.6, 3.6.1.11
   H2O + dGMP(2-) <=> 2'-deoxyguanosine + phosphate  (intracellular)
   Genes: Snov_1880
   KEGG R01968

6. dGTP triphosphohydrolase, EC 3.1.5.1
   H2O + dGTP(3-) <=> H(+) + triphosphate(4-) + 2'-deoxyguanosine  (intracellular)
   Genes: Snov_1891 or MetaCyc_GCS4_1915_MONOMER
   KEGG R01856

7. ATP:deoxyguanosine 5'-phosphotransferase, EC 2.7.1.113, 2.7.1.74
   H(+) + dGMP(2-) + ADP <=> ATP + 2'-deoxyguanosine  (intracellular)
   Genes: Snov_1880
   KEGG R01967

8. 2'-Deoxyguanosine 5'-triphosphate diphosphohydrolase, EC 3.5.4.25, 3.6.1.-, 3.6.1.19, 3.6.1.23, 3.6.1.55, 3.6.1.56
   H2O + dGTP(3-) <=> H(+) + diphosphate(3-) + dGMP(2-)  (intracellular)
   Genes: Snov_3839
   KEGG R01855

9. 5-phosphoribosylamine:diphosphate phospho-alpha-D-ribosyltransferase (glutamate-amidating), EC 2.4.2.14
   H2O + L-glutamine zwitterion + 5-phosphoribosyl diphosphate <=> diphosphate(3-) + 5-phosphonato-D-ribosylaminium(1-) + L-glutamate  (intracellular)
   Genes: Snov_1074 or MetaCyc_GCS4_1085_MONOMER
   KEGG R01072

10. Xanthosine-5'-phosphate:L-glutamine amido-ligase (AMP-forming), EC 6.3.4.1, 6.3.5.2
   H2O + 5'-xanthylate(2-) + ATP + L-glutamine zwitterion <=> 2 H(+) + diphosphate(3-) + GMP(3-) + AMP + L-glutamate  (intracellular)
   Genes: Snov_0960 or Snov_3392 or MetaCyc_GCS4_465_MONOMER or MetaCyc_GCS4_971_MONOMER or MetaCyc_GCS4_1838_MONOMER or MetaCyc_GCS4_2312_MONOMER or MetaCyc_GCS4_3434_MONOMER
   KEGG R01231

11. 5'-Phosphoribosylformylglycinamide:L-glutamine amido-ligase (ADP-forming), EC 6.3.5.3
   H2O + ATP + L-glutamine zwitterion + N(2)-formyl-N(1)-(5-phospho-D-ribosyl)glycinamide(2-) <=> H(+) + 2-(Formamido)-N1-(5-prime-phosphoribosyl)acetamidine + ADP + L-glutamate + phosphate  (intracellular)
   Genes: Snov_2148 or Snov_2149 or Snov_2150 or MetaCyc_GCS4_2175_MONOMER or MetaCyc_GCS4_2176_MONOMER or MetaCyc_GCS4_2177_MONOMER
   KEGG R04463

12. 2-(Formamido)-N1-(5-phosphoribosyl)acetamidine cyclo-ligase (ADP-forming), EC 6.3.3.1
   H(+) + ATP + 2-(Formamido)-N1-(5-prime-phosphoribosyl)acetamidine <=> H(+) + 5-amino-1-(5-phosphonato-D-ribosyl)imidazol-3-ium + ADP + phosphate  (intracellular)
   Genes: Snov_1112 or MetaCyc_GCS4_1123_MONOMER
   KEGG R04208

13. 5-amino-1-(5-phospho-D-ribosyl)imidazole:carbon-dioxide ligase (ADP-forming), EC 6.3.4.18
   2 H(+) + 5-carboxylatoamino-1-(5-O-phosphonato-D-ribosyl)imidazole(3-) + ADP + phosphate <=> ATP + 5-amino-1-(5-phosphonato-D-ribosyl)imidazol-3-ium + bicarbonate  (intracellular)
   Genes: Snov_3115 or MetaCyc_GCS4_3149_MONOMER
   KEGG R07404

14. 1-(5-phospho-D-ribosyl)-5-amino-4-imidazolecarboxylate carboxy-lyase, EC 4.1.1.21
   2 H(+) + 5-amino-1-(5-phosphonato-D-ribosyl)imidazole-4-carboxylate <=> CO(2) + 5-amino-1-(5-phosphonato-D-ribosyl)imidazol-3-ium  (intracellular)
   Genes: MetaCyc_GCS4_3148_MONOMER or MetaCyc_GCS4_3149_MONOMER
   KEGG R04209

15. allantoate amidinohydrolase (decarboxylating), EC 3.5.3.9
   2 H(+) + H2O + allantoate <=> CO(2) + NH4(+) + (S)-2-ureidoglycine  (intracellular)
   Genes: Snov_1711 or MetaCyc_GCS4_1733_MONOMER
   KEGG R02423

16. Ureidoglycine aminohydrolase, EC 3.5.3.-, 3.5.3.9
   H2O + (S)-2-ureidoglycine <=> NH4(+) + (-)-ureidoglycolate  (intracellular)
   KEGG R05554

17. Adenine aminohydrolase, EC 3.5.4.2
   H(+) + adenine + H2O <=> NH4(+) + hypoxanthine  (intracellular)
   Genes: Snov_0479 or MetaCyc_GCS4_486_MONOMER
   KEGG R01244

18. IMP:diphosphate phospho-D-ribosyltransferase, EC 2.4.2.8
   hypoxanthine + 5-phosphoribosyl diphosphate <=> diphosphate(3-) + IMP(2-)  (intracellular)
   Genes: Snov_3407 or MetaCyc_GCS4_3449_MONOMER
   KEGG R01132

19. IMP:L-aspartate ligase (GDP-forming), EC 6.3.4.4
   H(+) + IMP(2-) + L-aspartate(1-) + GTP <=> 2 H(+) + GDP(2-) + N(6)-(1,2-dicarboxylatoethyl)-AMP(4-) + phosphate  (intracellular)
   Genes: Snov_2992 or MetaCyc_GCS4_3025_MONOMER
   KEGG R01135

20. N6-(1,2-dicarboxyethyl)AMP AMP-lyase (fumarate-forming), EC 4.3.2.2
   AMP + fumarate(2-) <=> N(6)-(1,2-dicarboxylatoethyl)-AMP(4-)  (intracellular)
   Genes: Snov_2143 or MetaCyc_GCS4_2170_MONOMER
   KEGG R01083

21. ATP:GMP phosphotransferase, EC 2.7.4.8
   H(+) + GMP(3-) + ATP <=> GDP(2-) + ADP  (intracellular)
   Genes: Snov_1090 or MetaCyc_GCS4_1101_MONOMER
   KEGG R00332

22. polyribonucleotide:phosphate guanylyltransferase, EC 2.7.7.8
   A 3'-phosphopolynucleotide + phosphate <=> GDP(2-) + A 3'-phosphopolynucleotide  (intracellular)
   Genes: Snov_3897
   KEGG R00439

23. polyribonucleotide:phosphate adenylyltransferase, EC 2.7.7.8
   A 3'-phosphopolynucleotide + phosphate <=> A 3'-phosphopolynucleotide + ADP  (intracellular)
   Genes: Snov_3897
   KEGG R00437

24. ATP:polynucleotide adenylyltransferase, EC 2.7.7.19, 2.7.7.48, 2.7.7.6
   ATP + A 3'-phosphopolynucleotide <=> diphosphate(3-) + A 3'-phosphopolynucleotide  (intracellular)
   Genes: Snov_1438 or Snov_1439 or Snov_1472 or Snov_1629
   KEGG R00435

25. GTP:RNA guanylyltransferase (DNA-directed), EC 2.7.7.48, 2.7.7.6
   A 3'-phosphopolynucleotide + GTP <=> diphosphate(3-) + A 3'-phosphopolynucleotide  (intracellular)
   Genes: Snov_1438 or Snov_1439 or Snov_1472 or Snov_1629
   KEGG R00441

26. Deoxyadenosine 5'-triphosphate:DNA deoxynucleotidyltransferase (DNA-directed), EC 2.7.7.7
   diphosphate(3-) + DNA <=> dATP + DNA  (intracellular)
   Genes: Snov_0577 or Snov_1098 or Snov_1771 or Snov_1840 or Snov_3801 or Snov_3816 or Snov_3875 or Snov_4476
   KEGG R00375

27. ATP:dADP phosphotransferase, EC 2.7.4.6
   ATP + dADP <=> dATP + ADP  (intracellular)
   Genes: Snov_1106 or Snov_2767 or Snov_3164 or MetaCyc_GCS4_1117_MONOMER
   KEGG R01137

28. dATP:pyruvate 2-O-phosphotransferase, EC 2.7.1.40
   pyruvate + dATP <=> H(+) + dADP + phosphoenolpyruvate  (intracellular)
   Genes: Snov_2767 or Snov_3164 or Snov_1106
   KEGG R01138

29. 2'-Deoxyadenosine 5'-diphosphate:oxidized-thioredoxin 2'-oxidoreductase, EC 1.17.4.1
   thioredoxin + ADP <=> thioredoxin disulfide + H2O + dADP  (intracellular)
   Genes: Snov_1319 or MetaCyc_GCS4_1330_MONOMER
   KEGG R02017

30. ATP:dAMP phosphotransferase, EC 2.7.4.11, 2.7.4.3
   dADP + ADP <=> ATP + dAMP  (intracellular)
   Genes: Snov_1469
   KEGG R01547

31. 2'-Deoxyadenosine 5'-monophosphate phosphohydrolase, EC 3.1.3.5
   H2O + dAMP <=> 2'-deoxyadenosine + phosphate  (intracellular)
   Genes: Snov_1880
   KEGG R02088

32. ATP:deoxyadenosine 5'-phosphotransferase, EC 2.7.1.74, 2.7.1.76
   H(+) + dAMP + ADP <=> ATP + 2'-deoxyadenosine  (intracellular)
   Genes: Snov_1880
   KEGG R02089

33. dGTP:pyruvate 2-O-phosphotransferase, EC 2.7.1.40
   pyruvate + dGTP(3-) <=> H(+) + dGDP + phosphoenolpyruvate  (intracellular)
   Genes: Snov_2767 or Snov_3164 or Snov_1106
   KEGG R01858

34. ATP:dGDP phosphotransferase, EC 2.7.4.6
   H(+) + ATP + dGDP <=> dGTP(3-) + ADP  (intracellular)
   Genes: Snov_1106 or Snov_2767 or Snov_3164 or MetaCyc_GCS4_1117_MONOMER
   KEGG R01857

35. Deoxyguanosine 5'-triphosphate:DNA deoxynucleotidyltransferase (DNA-directed), EC 2.7.7.7
   diphosphate(3-) + DNA <=> dGTP(3-) + DNA  (intracellular)
   Genes: Snov_0577 or Snov_1098 or Snov_1771 or Snov_1840 or Snov_3801 or Snov_3816 or Snov_3875 or Snov_4476
   KEGG R00376

36. Xanthosine-5'-phosphate:ammonia ligase (AMP-forming), EC 6.3.4.1, 6.3.5.2
   2 H(+) + diphosphate(3-) + GMP(3-) + AMP <=> NH4(+) + 5'-xanthylate(2-) + ATP  (intracellular)
   Genes: Snov_0960 or Snov_3392 or MetaCyc_GCS4_971_MONOMER
   KEGG R01230

37. Guanine aminohydrolase, EC 3.5.4.3
   H(+) + H2O + guanine <=> NH4(+) + 9H-xanthine  (intracellular)
   Genes: Snov_3385 or MetaCyc_GCS4_3427_MONOMER
   KEGG R01676

38. Urea amidohydrolase, EC 3.5.1.5
   2 H(+) + urea + H2O <=> CO(2) + 2 NH4(+)  (intracellular)
   Genes: Snov_1389 or Snov_1390 or MetaCyc_GCS4_1400_MONOMER or MetaCyc_GCS4_1401_MONOMER
   KEGG R00131

39. (S)-ureidoglycolate amidohydrolase (decarboxylating), EC 3.5.3.19
   2 H(+) + H2O + (-)-ureidoglycolate <=> CO(2) + 2 NH4(+) + glyoxylate  (intracellular)
   Genes: Snov_4260 or MetaCyc_GCS4_4309_MONOMER
   KEGG R00469

40. ATP:carbamate phosphotransferase, EC 2.7.2.2
   2 H(+) + carbamoyl phosphate(2-) + ADP <=> CO(2) + NH4(+) + ATP  (intracellular)
   Genes: Snov_4203 or MetaCyc_GCS4_4252_MONOMER
   KEGG R00150

41. 2-oxo-4-hydroxy-4-carboxy-5-ureidoimidazoline decarboxylase, EC 4.1.1.-, 4.1.1.n1
   H(+) + 5-hydroxy-2-oxo-4-ureido-2,5-dihydro-1H-imidazole-5-carboxylate <=> CO(2) + Allantoin  (intracellular)
   Genes: Snov_3384 or MetaCyc_GCS4_3426_MONOMER
   KEGG R06604, R06605

42. Allantoin amidohydrolase, EC 3.5.2.5
   H2O + Allantoin <=> H(+) + allantoate  (intracellular)
   Genes: MetaCyc_GCS4_3926_MONOMER
   KEGG R02424, R02425

43. (S)-ureidoglycolate urea-lyase (glyoxylate-forming), EC 4.3.2.3
   urea + glyoxylate <=> (-)-ureidoglycolate  (intracellular)
   Genes: MetaCyc_GCS4_4309_MONOMER
   KEGG R00776

44. (S)-Ureidoglycolate:NADP+ oxidoreductase, EC 1.1.1.154
   H(+) + oxalurate + NADPH <=> (-)-ureidoglycolate + NADP(+)  (intracellular)
   Genes: MetaCyc_GCS4_4388_MONOMER
   KEGG R02936

45. XMP:pyrophosphate phosphoribosyltransferase, EC 2.4.2.22, 2.4.2.8
   9H-xanthine + 5-phosphoribosyl diphosphate <=> diphosphate(3-) + 5'-xanthylate(2-)  (intracellular)
   Genes: Snov_3407 or Snov_2083 or MetaCyc_GCS4_2110_MONOMER
   KEGG R02142

46. GMP:diphosphate 5-phospho-alpha-D-ribosyltransferase, EC 2.4.2.22, 2.4.2.7, 2.4.2.8
   guanine + 5-phosphoribosyl diphosphate <=> diphosphate(3-) + GMP(3-)  (intracellular)
   Genes: Snov_3407 or Snov_2083 or MetaCyc_GCS4_3449_MONOMER
   KEGG R01229

47. Guanosine 5'-monophosphate phosphohydrolase, EC 3.1.3.1, 3.1.3.2, 3.1.3.25, 3.1.3.31, 3.1.3.5, 3.1.3.6, 3.6.1.11
   guanosine + phosphate <=> GMP(3-) + H2O  (intracellular)
   Genes: Snov_1880
   KEGG R01227

48. GTP diphosphohydrolase (diphosphate-forming), EC 3.5.4.25, 3.6.1.19, 3.6.1.55, 3.6.1.8, 3.6.1.9
   H2O + GTP <=> H(+) + diphosphate(3-) + GMP(3-)  (intracellular)
   Genes: Snov_1775 or Snov_3839
   KEGG R00426

49. ATP:sulfate adenylyltransferase, EC 2.7.7.4
   H(+) + ATP + sulfate <=> diphosphate(3-) + adenosine 5'-phosphosulfate  (intracellular)
   Genes: Snov_3279 or Snov_3280 or MetaCyc_GCS4_3320_MONOMER
   KEGG R00529

50. ATP:adenylylsulfate 3'-phosphotransferase, EC 2.7.1.25
   H(+) + 3'-phosphoadenosine-5'-phosphosulfate + ADP <=> adenosine 5'-phosphosulfate + ATP  (intracellular)
   Genes: Snov_3279 or Snov_2593 or MetaCyc_GCS4_3320_MONOMER
   KEGG R00509

51. Inosine 5'-triphosphate pyrophosphohydrolase, EC 3.6.1.-, 3.6.1.19, 3.6.1.8
   H2O + ITP(3-) <=> H(+) + diphosphate(3-) + IMP(2-)  (intracellular)
   Genes: Snov_1775 or Snov_3839
   KEGG R00720

52. Inosine 5'-monophosphate phosphohydrolase, EC 3.1.3.1, 3.1.3.31, 3.1.3.5
   inosine + phosphate <=> IMP(2-) + H2O  (intracellular)
   Genes: Snov_1880
   KEGG R01126

53. IMP:NAD+ oxidoreductase, EC 1.1.1.205
   H(+) + NADH(2-) + 5'-xanthylate(2-) <=> IMP(2-) + H2O + NAD(+)  (intracellular)
   Genes: Snov_0957 or MetaCyc_GCS4_968_MONOMER
   KEGG R01130

54. IMP 1,2-hydrolase (decyclizing), EC 2.1.2.3, 3.5.4.10
   IMP(2-) + H2O <=> 5-formamido-1-(5-phospho-D-ribosyl)imidazole-4-carboxamide(2-)  (intracellular)
   Genes: Snov_2815 or MetaCyc_GCS4_2848_MONOMER
   KEGG R01127

55. 10-Formyltetrahydrofolate:5'-phosphoribosyl-5-amino-4-imidazolecarboxamide formyltransferase, EC 2.1.2.3
   10-formyltetrahydrofolate(2-) + 5-amino-1-(5-phospho-D-ribosyl)imidazole-4-carboxamide(2-) <=> 5-formamido-1-(5-phospho-D-ribosyl)imidazole-4-carboxamide(2-) + (6S)-5,6,7,8-tetrahydrofolate  (intracellular)
   Genes: Snov_2815 or Snov_1111 or Snov_2080 or MetaCyc_GCS4_2848_MONOMER
   KEGG R04560

56. 5-formaminoimidazole-4-carboxamide-1-beta-D-ribofuranosyl 5'-monophosphate synthetase, EC 6.3.4.-
   ATP + 5-amino-1-(5-phospho-D-ribosyl)imidazole-4-carboxamide(2-) + formate <=> 5-formamido-1-(5-phospho-D-ribosyl)imidazole-4-carboxamide(2-) + ADP + phosphate  (intracellular)
   Genes: Snov_2815
   KEGG R06975

57. 10-Formyltetrahydrofolate:5'-phosphoribosylglycinamide formyltransferase, EC 2.1.2.2
   H(+) + N(2)-formyl-N(1)-(5-phospho-D-ribosyl)glycinamide(2-) + (6S)-5,6,7,8-tetrahydrofolate <=> 10-formyltetrahydrofolate(2-) + N(1)-(5-phospho-D-ribosyl)glycinamide(1-)  (intracellular)
   Genes: Snov_1111 or Snov_2080 or Snov_2815 or MetaCyc_GCS4_1122_MONOMER
   KEGG R04325

58. 5-Phospho-D-ribosylamine:glycine ligase (ADP-forming), EC 6.3.4.13
   H(+) + N(1)-(5-phospho-D-ribosyl)glycinamide(1-) + ADP + phosphate <=> glycine + ATP + 5-phosphonato-D-ribosylaminium(1-)  (intracellular)
   Genes: Snov_3915 or MetaCyc_GCS4_3964_MONOMER
   KEGG R04144

59. 5'-Inosinate phosphoribohydrolase, EC 3.2.2.12
   hypoxanthine + D-ribose 5-phosphate <=> IMP(2-) + H2O  (intracellular)
   Genes: Snov_3407
   KEGG R01128

60. hypoxanthine:NAD+ oxidoreductase, EC 1.1.1.204, 1.17.1.4
   H2O + hypoxanthine + NAD(+) <=> H(+) + NADH(2-) + 9H-xanthine  (intracellular)
   Genes: Snov_0394 or Snov_0395 or Snov_0396
   KEGG R01768

61. xanthine:NAD+ oxidoreductase, EC 1.1.1.204, 1.17.1.4
   H(+) + NADH(2-) + 7,9-dihydro-1H-purine-2,6,8(3H)-trione <=> 9H-xanthine + H2O + NAD(+)  (intracellular)
   Genes: Snov_0394 or Snov_0395 or Snov_0396
   KEGG R02103

62. urate,NADH:oxygen oxidoreductase (5-hydroxyisourate forming), EC 1.14.13.113
   H(+) + NADH(2-) + dioxygen + 7,9-dihydro-1H-purine-2,6,8(3H)-trione <=> 5-hydroxyisouric acid + H2O + NAD(+)  (intracellular)
   Genes: Snov_3388
   KEGG R09514

63. Urate:oxygen oxidoreductase, EC 1.7.3.3
   H2O + dioxygen + 7,9-dihydro-1H-purine-2,6,8(3H)-trione <=> 5-hydroxyisouric acid + hydrogen peroxide  (intracellular)
   Genes: Snov_3388
   KEGG R02106

64. 5-hydroxyisourate amidohydrolase, EC 3.5.2.17
   H(+) + 5-hydroxy-2-oxo-4-ureido-2,5-dihydro-1H-imidazole-5-carboxylate <=> 5-hydroxyisouric acid + H2O  (intracellular)
   Genes: MetaCyc_GCS4_3426_MONOMER
   KEGG R06601

65. Hypoxanthine:oxygen oxidoreductase, EC 1.17.1.4, 1.17.3.2, 1.2.3.11
   H2O + hypoxanthine + dioxygen <=> 9H-xanthine + hydrogen peroxide  (intracellular)
   Genes: Snov_0394 or Snov_0395 or Snov_0396
   KEGG R01769

66. Xanthine:oxygen oxidoreductase, EC 1.17.3.2
   hydrogen peroxide + 7,9-dihydro-1H-purine-2,6,8(3H)-trione <=> 9H-xanthine + H2O + dioxygen  (intracellular)
   Genes: Snov_0394 or Snov_0395 or Snov_0396
   KEGG R02107

67. Xanthosine:orthophosphate ribosyltransferase, EC 2.4.2.-, 2.4.2.1
   9H-xanthine + alpha-D-ribose 1-phosphate(2-) <=> xanthosine + phosphate  (intracellular)
   KEGG R02297

68. Xanthosine 5'-phosphate phosphohydrolase, EC 3.1.3.5
   H2O + 5'-xanthylate(2-) <=> xanthosine + phosphate  (intracellular)
   Genes: Snov_1880
   KEGG R02719

69. XTP pyrophosphohydrolase, EC 3.6.1.-, 3.6.1.19
   H(+) + diphosphate(3-) + 5'-xanthylate(2-) <=> XTP(3-) + H2O  (intracellular)
   Genes: Snov_3839
   KEGG R02720

70. ATP diphosphohydrolase (diphosphate-forming), EC 3.6.1.8, 6.5.1.1, 6.5.1.3
   H2O + ATP <=> H(+) + diphosphate(3-) + AMP  (intracellular)
   Genes: Snov_1775
   KEGG R00087

71. 2'-Deoxyinosine-5'-triphosphate pyrophosphohydrolase, EC 3.6.1.-, 3.6.1.19
   dITP + H2O <=> H(+) + diphosphate(3-) + dIMP  (intracellular)
   Genes: Snov_3839
   KEGG R03531

72. guanosine-3',5'-bis(diphosphate) 3'-diphosphohydrolase, EC 3.1.7.2
   H(+) + guanosine 3',5'-bis(diphosphate) + H2O <=> diphosphate(3-) + GDP(2-)  (intracellular)
   Genes: MetaCyc_GCS4_1650_MONOMER
   KEGG R00336

73. ATP:GDP phosphotransferase, EC 2.7.4.6, 2.7.4.8
   H(+) + GTP + ADP <=> ATP + GDP(2-)  (intracellular)
   Genes: Snov_1106 or Snov_2767 or Snov_3164 or MetaCyc_GCS4_1117_MONOMER
   KEGG R00330

74. GTP phosphohydrolase, EC 3.6.1.15, 3.6.1.3, 3.6.1.5, 3.6.5.-, 3.6.5.1, 3.6.5.2, 3.6.5.3, 3.6.5.4, 3.6.5.5, 3.6.5.6, 3.6.5.n1
   H(+) + H2O + GTP <=> H(+) + GDP(2-) + phosphate  (intracellular)
   Genes: MetaCyc_GCS4_1082_MONOMER or MetaCyc_GCS4_1039_MONOMER
   KEGG R00335

75. AMP:diphosphate phospho-D-ribosyltransferase, EC 2.4.2.7, 2.4.2.8
   adenine + 5-phosphoribosyl diphosphate <=> diphosphate(3-) + AMP  (intracellular)
   KEGG R00190

76. ATP:D-ribose-5-phosphate diphosphotransferase, EC 2.7.6.1
   H(+) + AMP + 5-phosphoribosyl diphosphate <=> ATP + D-ribose 5-phosphate  (intracellular)
   Genes: Snov_1186 or Snov_1191 or Snov_2469 or MetaCyc_GCS4_1197_MONOMER or MetaCyc_GCS4_1202_MONOMER or MetaCyc_GCS4_2500_MONOMER
   KEGG R01049

77. D-Ribose 1,5-phosphomutase, EC 5.4.2.2, 5.4.2.7
   alpha-D-ribose 1-phosphate(2-) <=> D-ribose 5-phosphate  (intracellular)
   Genes: Snov_2250
   KEGG R01057

78. ADP-ribose ribophosphohydrolase, EC 3.6.1.-, 3.6.1.13, 3.6.1.21, 3.6.1.53
   H2O + ADP-D-ribose <=> 2 H(+) + AMP + D-ribose 5-phosphate  (intracellular)
   Genes: Snov_0260
   KEGG R01054

79. 1-(5'-Phosphoribosyl)-5-amino-4-(N-succinocarboxamide)-imidazole AMP-lyase, EC 4.3.2.2
   (2S)-2-[5-amino-1-(5-O-phosphonato-beta-D-ribosyl)imidazole-4-carboxamido]succinate <=> 5-amino-1-(5-phospho-D-ribosyl)imidazole-4-carboxamide(2-) + fumarate(2-)  (intracellular)
   Genes: Snov_2143 or MetaCyc_GCS4_2170_MONOMER
   KEGG R04559

80. 1-(5-Phosphoribosyl)-5-amino-4-carboxyimidazole:L-aspartate ligase (ADP-forming), EC 6.3.2.6
   H(+) + (2S)-2-[5-amino-1-(5-O-phosphonato-beta-D-ribosyl)imidazole-4-carboxamido]succinate + ADP + phosphate <=> ATP + L-aspartate(1-) + 5-amino-1-(5-phosphonato-D-ribosyl)imidazole-4-carboxylate  (intracellular)
   Genes: Snov_2147 or MetaCyc_GCS4_2174_MONOMER
   KEGG R04591

81. 5-carboxyamino-1-(5-phospho-D-ribosyl)imidazole carboxymutase, EC 5.4.99.18
   5-amino-1-(5-phosphonato-D-ribosyl)imidazole-4-carboxylate <=> 5-carboxylatoamino-1-(5-O-phosphonato-D-ribosyl)imidazole(3-)  (intracellular)
   Genes: Snov_3114 or MetaCyc_GCS4_3148_MONOMER
   KEGG R07405

82. ATP:ADP phosphatransferase, EC 2.4.2.12, 2.7.4.6, 3.6.4.10
   ATP + ADP <=> ATP + ADP  (intracellular)
   Genes: Snov_1106 or Snov_2767 or Snov_3164
   KEGG R00124

83. ATP:AMP phosphotransferase, EC 2.7.4.3
   AMP + ATP <=> 2 ADP  (intracellular)
   Genes: Snov_1469 or MetaCyc_GCS4_1484_MONOMER
   KEGG R00127

84. ATP:IDP phosphotransferase, EC 2.7.4.6
   H(+) + ATP + IDP <=> ITP(3-) + ADP  (intracellular)
   Genes: Snov_1106
   KEGG R00722

85. guanosine 3'-diphosphate 5'-triphosphate 5'-phosphohydrolase, EC 3.6.1.11, 3.6.1.40
   2 H(+) + guanosine 3',5'-bis(diphosphate) + phosphate <=> H(+) + guanosine 3'-diphosphate 5'-triphosphate + H2O  (intracellular)
   Genes: Snov_0954 or Snov_1117
   KEGG R03409

86. ATP:GTP 3'-diphosphotransferase, EC 2.7.6.5
   H(+) + AMP + guanosine 3'-diphosphate 5'-triphosphate <=> ATP + GTP  (intracellular)
   Genes: MetaCyc_GCS4_1650_MONOMER
   KEGG R00429

87. ATP phosphohydrolase, EC 3.6.3.6
   H2O + ATP <=> H(+) + ADP + phosphate  (intracellular)
   Genes: Snov_1775 or MetaCyc_GCS4_621_MONOMER or MetaCyc_GCS4_2122_MONOMER or MetaCyc_GCS4_2945_MONOMER or MetaCyc_GCS4_483_MONOMER or MetaCyc_GCS4_538_MONOMER or MetaCyc_GCS4_1165_MONOMER or MetaCyc_GCS4_1267_MONOMER or MetaCyc_GCS4_1987_MONOMER or MetaCyc_GCS4_2518_MONOMER or MetaCyc_GCS4_3217_MONOMER or MetaCyc_GCS4_3289_MONOMER or MetaCyc_GCS4_3505_MONOMER or MetaCyc_GCS4_4241_MONOMER or MetaCyc_GCS4_4520_MONOMER or MetaCyc_GCS4_3068_MONOMER
   KEGG R00086

88. ATP:dIDP phosphotransferase, EC 2.7.4.6
   dIDP + ATP <=> dITP + ADP  (intracellular)
   Genes: Snov_1106
   KEGG R03530

89. ATP:adenosine 5'-phosphotransferase, EC 2.7.1.20, 2.7.1.74
   H(+) + AMP + ADP <=> adenosine + ATP  (intracellular)
   Genes: Snov_1880
   KEGG R00185

90. Adenosine 5'-monophosphate phosphohydrolase, EC 3.1.3.1, 3.1.3.2, 3.1.3.31, 3.1.3.5, 3.1.3.6, 3.6.1.11, 3.6.1.5, 3.6.1.9
   adenosine + phosphate <=> AMP + H2O  (intracellular)
   Genes: Snov_1880
   KEGG R00183

91. Adenosine:phosphate alpha-D-ribosyltransferase, EC 2.4.2.1, 2.4.2.28
   adenosine + phosphate <=> adenine + alpha-D-ribose 1-phosphate(2-)  (intracellular)
   KEGG R01561

92. guanosine:phosphate alpha-D-ribosyltransferase, EC 2.4.2.1, 2.4.2.15
   guanine + alpha-D-ribose 1-phosphate(2-) <=> guanosine + phosphate  (intracellular)
   KEGG R02147

93. Carbamoyl-phosphate:oxamate carbamoyltransferase, EC 2.1.3.5
   oxalurate + phosphate <=> carbamoyl phosphate(2-) + oxamate  (intracellular)
   KEGG R02937

Subsystem: Purine metabolism